One subsystem of EMBL GEMs Streptomyces gilvigriseus MUSC 26, a genome-scale metabolic model of Streptomyces gilvigriseus MUSC 26: 6 reactions and 5 genes.
The model file names no subsystems; reactions are grouped by the subsystem or pathway that their identifiers have in BiGG, VMH, KEGG or MetaCyc, so a group may be only a fragment of its pathway.

1. Acetyl CoA C acyltransferase  decanoyl CoA, EC 2.3.1.16
   Acetyl-CoA + Decanoyl CoA <=> 3-Oxododecanoyl-CoA + Coenzyme A  (cytosol)
   Genes: WP_071655169.1

2. Acetyl CoA C acyltransferase  dodecanoyl CoA
   Acetyl-CoA + Dodecanoyl CoA n C120CoA <=> 3-Oxotetradecanoyl-CoA + Coenzyme A  (cytosol)
   Genes: WP_071655169.1

3. Acyl CoA dehydrogenase  2 methylbutnoyl CoA, EC 1.3.99.2
   O2 + 2 2-Methylbutanoyl-CoA => 2 H2O + 2 Trans-2-Methylbut-2-enoyl-CoA  (cytosol)
   Genes: WP_071657943.1

4. Acyl CoA dehydrogenase  decanoyl CoA, EC 1.1.1, 1.3.99.3
   Nicotinamide adenine dinucleotide + Decanoyl CoA <=> Trans-Dec-2-enoyl-CoA + H+ + Nicotinamide adenine dinucleotide - reduced  (cytosol)
   Genes: WP_071655460.1

5. Acyl CoA dehydrogenase  dodecanoyl CoA
   Nicotinamide adenine dinucleotide + Dodecanoyl CoA n C120CoA <=> H+ + Nicotinamide adenine dinucleotide - reduced + Trans Dodec 2 enoyl CoA  (cytosol)
   Genes: WP_071655460.1

6. B-ketoacyl synthetase (n-C14:0), EC 2.3.1.41
   Acetyl-CoA + 17 H+ + 6 Malonyl-CoA + 12 Nicotinamide adenine dinucleotide phosphate - reduced => 6 CO2 + 7 Coenzyme A + 5 H2O + 12 Nicotinamide adenine dinucleotide phosphate + Tetradecanoate (n-C14:0)  (cytosol)
   Genes: WP_071655522.1 and WP_079170151.1

Genes: WP_071655169.1, WP_071657943.1, WP_071655460.1, WP_071655522.1, WP_079170151.1

Subsystem: Lipids